One subsystem of Ec_iAF1260 (SophiaSantos/biomass_pertubation), a genome-scale metabolic model of Escherichia coli str. K-12 substr. MG1655: 39 reactions and 25 genes.

reaction | equation | compartment | EC | gene rule | PMID
uridine transport via diffusion extracellular to periplasm | Uridine [extra_organism] <=> Uridine [periplasm] | several | - | tsx [b0411] | -
N acetylneuraminate transport via diffusion extracellular to periplasm | N Acetylneuraminate [extra_organism] <=> N Acetylneuraminate [periplasm] | several | - | (nanC [b4311] or ompF [b0929]) or ompC [b2215] | -
copper transport out via proton antiport | Cu [cytosol] + H [extra_organism] => H [cytosol] + Cu [extra_organism] | several | - | ((cusC [b0572] and cusF [b0573]) and cusB [b0574]) and cusA [b0575] | -
Fe III hydroxamine transport via ton system extracellular | H [periplasm] + Fe III hydroxamate [extra_organism] => H [cytosol] + Fe III hydroxamate [periplasm] | several | - | fhuA [b0150] and ((tonB [b1252] and exbD [b3005]) and exbB [b3006]) | -
aerobactin secretion to extracellular | aerobactin minus Fe3 [periplasm] + H [periplasm] => H [cytosol] + aerobactin minus Fe3 [extra_organism] | several | - | - | -
adenosine transport via diffusion extracellular to periplasm | Adenosine [extra_organism] <=> Adenosine [periplasm] | several | - | tsx [b0411] | -
myo inositol phosphate transport via diffusion extracellular to periplasm | myo Inositol hexakisphosphate [extra_organism] => myo Inositol hexakisphosphate [periplasm] | several | - | - | -
protoheme transport irreversible out via diffusion periplasm to extracellular | Protoheme [periplasm] => Protoheme [extra_organism] | several | - | - | -
Coprogen transport via ton system extracellular | coprogen [extra_organism] + H [periplasm] => H [cytosol] + coprogen [periplasm] | several | - | fhuE [b1102] and ((tonB [b1252] and exbD [b3005]) and exbB [b3006]) | -
D glucoseMaltotriose transport via diffusion extracellular to periplasm irreversible | D Glucose [extra_organism] => D Glucose [periplasm] | several | - | lamB [b4036] | -
Cob 1 alamin transport via ton system extermal | Cob I alamin [extra_organism] + H [periplasm] => H [cytosol] + Cob I alamin [periplasm] | several | - | btuB [b3966] and ((tonB [b1252] and exbD [b3005]) and exbB [b3006]) | -
maltohexaose transport via diffusion extracellular to periplasm irreversible | Maltohexaose [extra_organism] => Maltohexaose [periplasm] | several | - | lamB [b4036] | -
ferrichrome transport via ton system extracellular | Ferrichrome [extra_organism] + H [periplasm] => H [cytosol] + Ferrichrome [periplasm] | several | - | fhuA [b0150] and ((tonB [b1252] and exbD [b3005]) and exbB [b3006]) | -
Octadecanoate transport via facilitated irreversible diffusion extracellular to periplasm | octadecanoate n C180 [extra_organism] => octadecanoate n C180 [periplasm] | several | - | fadL [b2344] | -
deoxyadenosine transport via diffusion extracellular to periplasm | Deoxyadenosine [extra_organism] <=> Deoxyadenosine [periplasm] | several | - | tsx [b0411] | -
Hexadecanoate transport via facilitated irreversible diffusion extracellular to periplasm | Hexadecanoate n C160 [extra_organism] => Hexadecanoate n C160 [periplasm] | several | - | fadL [b2344] | -
Octadecenoate n C181 transport via facilitated irreversible diffusion extracellular to periplasm | octadecenoate n C181 [extra_organism] => octadecenoate n C181 [periplasm] | several | - | fadL [b2344] | -
Fe enterobactin transport via ton system extracellular | Fe enterobactin [extra_organism] + H [periplasm] => H [cytosol] + Fe enterobactin [periplasm] | several | - | fepA [b0584] and ((tonB [b1252] and exbD [b3005]) and exbB [b3006]) | -
Tetradecenoate transport via facilitated irreversible diffusion extracellular to periplasm | tetradecenoate n C141 [extra_organism] => tetradecenoate n C141 [periplasm] | several | - | fadL [b2344] | -
deoxycytidine transport via diffusion extracellular to periplasm | Deoxycytidine [extra_organism] <=> Deoxycytidine [periplasm] | several | - | tsx [b0411] | -
inosine transport via diffusion extracellular to periplasm | Inosine [extra_organism] <=> Inosine [periplasm] | several | - | tsx [b0411] | -
ferroxamine transport via ton system extracellular | ferroxamine [extra_organism] + H [periplasm] => H [cytosol] + ferroxamine [periplasm] | several | - | fhuA [b0150] and ((tonB [b1252] and exbD [b3005]) and exbB [b3006]) | -
aerobactin transport via ton system extracellular | Aerobactin [extra_organism] + H [periplasm] => H [cytosol] + Aerobactin [periplasm] | several | - | - | -
Fatty acid dodecanoate transport via facilitated irreversible diffusion extracellular to periplasm | Dodecanoate n C120 [extra_organism] => Dodecanoate n C120 [periplasm] | several | - | fadL [b2344] | -
ferric 2 3 dihydroxybenzoylserine transport via ton system extracellular | ferric 2 3 dihydroxybenzoylserine [extra_organism] + H [periplasm] => H [cytosol] + ferric 2 3 dihydroxybenzoylserine [periplasm] | several | - | (fiu [b0805] and ((tonB [b1252] and exbD [b3005]) and exbB [b3006])) or (cirA [b2155] and ((tonB [b1252] and exbD [b3005]) and exbB [b3006])) | -
maltotetraoseMaltotriose transport via diffusion extracellular to periplasm irreversible | Maltotetraose [extra_organism] => Maltotetraose [periplasm] | several | - | lamB [b4036] | -
Adenosylcobalimin transport via ton system extermal | Adenosylcobalamin [extra_organism] + H [periplasm] => H [cytosol] + Adenosylcobalamin [periplasm] | several | - | btuB [b3966] and ((tonB [b1252] and exbD [b3005]) and exbB [b3006]) | -
KDO 2 lipid IV A transport via vector periplasm to extracellular | KDO 2 lipid IV A [periplasm] => KDO 2 lipid IV A [extra_organism] | several | - | - | -
maltopentaoseMaltotriose transport via diffusion extracellular to periplasm irreversible | Maltopentaose [extra_organism] => Maltopentaose [periplasm] | several | - | lamB [b4036] | -
H2O transport via diffusion extracellular to periplasm | H2O [extra_organism] <=> H2O [periplasm] | several | - | ((((((ompN [b1377] or ompF [b0929]) or ompC [b2215]) or phoE [b0241]) or spontaneous) or ompL [b3875]) or ompG [b1319]) or ompA [b0957] | -
ferric dicitrate transport via ton system extracellular | Fe III dicitrate [extra_organism] + H [periplasm] => H [cytosol] + Fe III dicitrate [periplasm] | several | - | fecA [b4291] and ((tonB [b1252] and exbD [b3005]) and exbB [b3006]) | -
1 4 alpha D glucan transport via diffusion extracellular to periplasm irreversible | 1 4 alpha D glucan [extra_organism] => 1 4 alpha D glucan [periplasm] | several | - | lamB [b4036] | -
Tetradecanoate transport via facilitated irreversible diffusion extracellular to periplasm | tetradecanoate n C140 [extra_organism] => tetradecanoate n C140 [periplasm] | several | - | fadL [b2344] | -
deoxyuridine transport via diffusion extracellular to periplasm | Deoxyuridine [extra_organism] <=> Deoxyuridine [periplasm] | several | - | tsx [b0411] | -
Maltotriose transport via diffusion extracellular to periplasm irreversible | Maltotriose [extra_organism] => Maltotriose [periplasm] | several | - | lamB [b4036] | -
Cobinamide transport via ton system extermal | Cobinamide [extra_organism] + H [periplasm] => H [cytosol] + Cobinamide [periplasm] | several | - | btuB [b3966] and ((tonB [b1252] and exbD [b3005]) and exbB [b3006]) | -
Guanine transport via diffusion extracellular to periplasm | Guanine [extra_organism] <=> Guanine [periplasm] | several | - | tsx [b0411] | -
maltoseMaltotriose transport via diffusion extracellular to periplasm irreversible | Maltose [extra_organism] => Maltose [periplasm] | several | - | lamB [b4036] | -
Hexadecenoate transport via facilitated irreversible diffusion extracellular to periplasm | Hexadecenoate n C161 [extra_organism] => Hexadecenoate n C161 [periplasm] | several | - | fadL [b2344] | -

Genes: tsx, nanC, ompF, ompC, cusC, cusF, cusB, cusA, fhuA, tonB, exbD, exbB, fhuE, lamB, btuB, fadL, fepA, fiu, cirA, ompN, phoE, ompL, ompG, ompA, fecA

Subsystem: Transport  Outer Membrane